Exchange/demand reaction in an organism or community that the file does not name
Subsystem of iMA945 (opencobra/m_model_collection), a genome-scale metabolic model of an organism or community that the file does not name. It holds 155 reactions.
The model file names no subsystems; reactions are grouped by the subsystem or pathway that their identifiers have in BiGG, VMH, KEGG or MetaCyc, so a group may be only a fragment of its pathway.

Boundary reactions, cytoplasm, leaves the system: 4hba; 5drib.

Boundary reactions, extracellular, both ways: 15dap; 2ddglcn; 2obut; 4abut; 4hoxpacd; 4hphac; ac; acac; acald; acgal; acgam; acmana; acnam; ade; adn; adocbl; akg; alaala; alltn; amp; arbt; aso3; but; butso3; ca2; cbi; cbl1; cd2; cellb; cgly; chol; cit; cl; cmp; co2; cobalt2; crn; csn; cu2; cynt; cytd; dcyt; ddca; dgsn; din; dms; dmso; dopa; dtmp; duri; etha; ethso3; etoh; fald; fe2; fe3; fecrm; for; fru; fruur; fum; g6p; gal; galt; galur; gam; gbbtn; glcn; glcr; glcur; gly; glyb; glyc; glyc3p; glyclt; gsn; gthox; gthrd; gtp; gua; h; h2; h2o; h2o2; h2s; hdca; hg2; hxan; indole; inost; ins; isetac; k; lcts; malt; malthx; malttr; man; man6p; melib; mg2; mn2; mnl; mobd; mso3; n2o; na1; nac; nh4; ni2; nmn; no; no2; no3; o2; ocdca; ocdcea; orn; orot; peamn; pheme; pi; ppa; ppal; ppi; pppn; ppt; ptrc; pyr; rmn; skm; so3; so4; spmd; succ; sucr; sulfac; taur; thm; thym; thymd; tma; tmao; tre; tsul; ttdca; tym; ura; urea; uri.

Boundary reactions, extracellular, both ways: xan; xtsn; zn2.